One subsystem of BOFsensitivity_Yl (jdtibochab/sensitivityAnalysis), a genome-scale metabolic model of an organism or community that the file does not name: 16 reactions and 9 genes.

reaction | equation | compartment | EC | gene rule | PMID
Folate reductase | Folate + H+ + NADPH => 7,8-Dihydrofolate + NADP+ | cytosol | 1.5.1.3 | maker_Scaffold_2594-augustus-gene-0.16 | -
Dihydrofolate reductase (NAD+) | 7,8-Dihydrofolate + H+ + NADH => NAD+ + 5,6,7,8-Tetrahydrofolate | cytosol | 1.5.1.3 | maker_Scaffold_2594-augustus-gene-0.16 | -
Dihydrofolate reductase (NADP+) | 7,8-Dihydrofolate + H+ + NADPH => NADP+ + 5,6,7,8-Tetrahydrofolate | cytosol | - | maker_Scaffold_2594-augustus-gene-0.16 | -
5,10-Methylenetetrahydrofolate:dUMP C-methyltransferase | dUMP + 5,10-Methylenetetrahydrofolate <=> 7,8-Dihydrofolate + dTMP | cytosol | - | maker_Scaffold_2594-augustus-gene-0.16 | -
5-Formiminotetrahydrofolate ammonia-lyase (cyclizing) | 5,10-Methenyltetrahydrofolate + Ammonium => 5-Formiminotetrahydrofolate + 3 H+ | cytosol | 4.3.1.4 | snap_masked_Scaffold_352-abinit-gene-0.78 | -
5-Formyltetrahydrofolate cyclo-ligase (ADP-forming) | 5-Formyltetrahydrofolate + ATP + H+ => ADP + 5,10-Methenyltetrahydrofolate + Phosphate | mitochondrion | 6.3.3.2 | maker_Scaffold_1512-augustus-gene-0.95 | -
10-formyltetrahydrofolate:NADP+ oxidoreductase | 10-Formyltetrahydrofolate + H2O + NADP+ => CO2 + H+ + NADPH + 5,6,7,8-Tetrahydrofolate | cytosol | - | (genemark_Scaffold_1312-abinit-gene-0.9) or (maker_Scaffold_609-augustus-gene-0.65) | -
5,10-Methenyltetrahydrofolate aminomethyltransferase | 5-Formyltetrahydrofolate + 2 H+ => H2O + 5,10-Methenyltetrahydrofolate | mitochondrion | 2.1.2.10 | maker_Scaffold_801-augustus-gene-0.50 | -
N2-Formyl-N1-(5-phospho-D-ribosyl)glycinamide formyltransferase, chloroplast | N2-Formyl-N1-(5-phospho-D-ribosyl)glycinamide + 3 H+ + 5,6,7,8-Tetrahydrofolate => N1-(5-Phospho-D-ribosyl)glycinamide + H2O + 5,10-Methenyltetrahydrofolate | chloroplast | 2.1.2.2 | maker_Scaffold_266-augustus-gene-0.188 | -
10-Formyltetrahydrofolate:5'-phosphoribosylglycinamide formyltransferase, chloroplast | 10-Formyltetrahydrofolate + N1-(5-Phospho-D-ribosyl)glycinamide <=> N2-Formyl-N1-(5-phospho-D-ribosyl)glycinamide + H+ + 5,6,7,8-Tetrahydrofolate | chloroplast | 2.1.2.2 | maker_Scaffold_266-augustus-gene-0.188 | -
N2-Formyl-N1-(5-phospho-D-ribosyl)glycinamide formyltransferase, mitochondria | N2-Formyl-N1-(5-phospho-D-ribosyl)glycinamide + 3 H+ + 5,6,7,8-Tetrahydrofolate => N1-(5-Phospho-D-ribosyl)glycinamide + H2O + 5,10-Methenyltetrahydrofolate | mitochondrion | 2.1.2.2 | maker_Scaffold_266-augustus-gene-0.188 | -
10-Formyltetrahydrofolate:5'-phosphoribosylglycinamide formyltransferase, mitochondria | 10-Formyltetrahydrofolate + N1-(5-Phospho-D-ribosyl)glycinamide <=> N2-Formyl-N1-(5-phospho-D-ribosyl)glycinamide + H+ + 5,6,7,8-Tetrahydrofolate | mitochondrion | 2.1.2.2 | maker_Scaffold_266-augustus-gene-0.188 | -
5-Methyltetrahydrofolate:L-homocysteine S-methyltransferase | 5-Methyltetrahydrofolate + L-Homocysteine <=> L-Methionine + 5,6,7,8-Tetrahydrofolate | mitochondrion | 2.1.1.13 | maker_Scaffold_1215-snap-gene-0.6 | -
5,10-Methenyltetrahydrofolate aminomethyltransferase (ammonia-forming) | S-Aminomethyldihydrolipoylprotein + H+ + 5,6,7,8-Tetrahydrofolate <=> Dihydrolipolprotein + 5,10-Methylenetetrahydrofolate + Ammonium | mitochondrion | - | maker_Scaffold_801-augustus-gene-0.50 | -
5-methyltetrahydrofolate:NAD+ oxidoreductase | H+ + 5,10-Methylenetetrahydrofolate + NADH => 5-Methyltetrahydrofolate + NAD+ | mitochondrion | 1.5.1.20 | maker_Scaffold_127-snap-gene-0.88 | -
5-methyltetrahydrofolate:NADP+ oxidoreductase | H+ + 5,10-Methylenetetrahydrofolate + NADPH => 5-Methyltetrahydrofolate + NADP+ | mitochondrion | - | maker_Scaffold_127-snap-gene-0.88 | -

Subsystem: One carbon pool by folate